Nucleotide interconversion in Streptococcus agalactiae GB00919
Subsystem of AGORA2 Streptococcus agalactiae GB00919, a genome-scale metabolic model of Streptococcus agalactiae GB00919, version 2.01. It holds 70 reactions and 50 genes.

1. 2,3-Cyclic UMP 3-nucleotidohydrolase (23PDE2), EC 3.1.4.16
   2,3-cyclic UMP(1-) + Water → 3-UMP(2-) + proton  (cytosol)
   Genes: SAG0358_RS0103890 or WP_000033928.1

2. 2,3-Cyclic CMP 3-nucleotidohydrolase (23PDE4), EC 3.1.4.16
   2,3-Cyclic CMP + Water → 3-cmp + proton  (cytosol)
   Genes: WP_000033928.1 or SAG0358_RS0103890

3. 2,3-Cyclic AMP 3-nucleotidohydrolase (23PDE7), EC 3.1.4.16
   2,3-Cyclic AMP + Water → 3-AMP(2-) + proton  (cytosol)
   Genes: SAG0358_RS0103890 or WP_000033928.1

4. 2,3-Cyclic GMP 3-nucleotidohydrolase (23PDE9), EC 3.1.4.16
   2,3-Cyclic GMP + Water → 3-GMP + proton  (cytosol)
   Genes: WP_000033928.1 or SAG0358_RS0103890

5. Adenylate Kinase (ADK1), EC 2.7.4.3
   AMP + ATP ⇌ 2 ADP  (cytosol)
   Genes: 1154949.3.1940_17.peg

6. Adentylate Kinase (GTP) (ADK3), EC 2.7.4.10, 2.7.4.4
   AMP + GTP ⇌ ADP + GDP  (cytosol)
   Genes: 1154949.3.1940_17.peg

7. Adenylate Cyclase (ADNCYC), EC 4.6.1.1
   ATP → 3,5-cyclic AMP(1-) + Diphosphate  (cytosol)
   Genes: (SAG0358_RS0111565 or WP_000149079.1) or (SAG0358_RS0111565 or WP_000149079.1)

8. ADPribose Diphosphatase (ADPRDP), EC 3.6.1.13
   ADPribose + Water → AMP + 2 proton + alpha-D-Ribose 5-phosphate  (cytosol)
   Genes: SAG0358_RS0100155 or QOR44_RS07540

9. 3, 5-Bisphosphate Nucleotidase (BPNT), EC 3.1.3.7, 3.1.3.97
   Water + adenosine 3,5-bismonophosphate(4-) → AMP + hydrogenphosphate  (cytosol)

10. ATPcytidine 5-Phosphotransferase (CYTDK1), EC 2.7.1.213, 2.7.1.48
   ATP + Cytidine → ADP + CMP + proton  (cytosol)
   Genes: SAG0358_RS0105450 or udk

11. cytidine kinase (GTP) (CYTDK2), EC 2.7.1.213, 2.7.1.48
   Cytidine + GTP → CMP + GDP + proton  (cytosol)
   Genes: SAG0358_RS0105450 or udk

12. Cytidylate Kinase (CMP) (CYTK1), EC 2.7.4.14, 2.7.4.25
   ATP + CMP ⇌ ADP + CDP  (cytosol)
   Genes: cmk or SAG0358_RS0108185

13. adenylate kinase (CTP) (ADK5)
   AMP + CTP ⇌ ADP + CDP  (cytosol)
   Genes: 1154949.3.1940_17.peg

14. Nucleoside-Diphosphate Kinase (ATP:CDP) (NDPK3), EC 2.7.4.6
   ATP + CDP ⇌ ADP + CTP  (cytosol)
   Genes: SAG0358_RS0105085 or WP_000438314.1

15. ribonucleoside-triphosphate reductase (CTP) (RNTR3), EC 1.17.4.2
   CTP + Reduced thioredoxin → dCTP + Water + Oxidized thioredoxin  (cytosol)
   Genes: SAG0358_RS0107190

16. adenylate kinase (dCTP) (ADK8)
   AMP + dCTP ⇌ ADP + dCDP  (cytosol)
   Genes: 1154949.3.1940_17.peg

17. Cytidylate Kinase (dCMP) (CYTK2), EC 2.7.4.13, 2.7.4.14, 2.7.4.25
   ATP + dCMP ⇌ ADP + dCDP  (cytosol)
   Genes: SAG0358_RS0108185 or cmk

18. Nucleoside-Diphosphate Kinase (ATP:dCDP) (NDPK7), EC 2.7.4.6
   ATP + dCDP ⇌ ADP + dCTP  (cytosol)
   Genes: SAG0358_RS0105085 or WP_000438314.1

19. Ribonucleoside-Diphosphate Reductase (CDP) (RNDR3), EC 1.17.4.1
   CDP + Reduced thioredoxin → dCDP + Water + Oxidized thioredoxin  (cytosol)
   Genes: (SAG0358_RS0106665 or SAG0358_RS0105490) and (SAG0358_RS0103885 or SAG0358_RS0106660) and (SAG0358_RS0105485 or SAG0358_RS0106655)

20. Deoxyuridine Kinase (ATP:Deoxyuridine) (DURIK1), EC 2.7.1.145, 2.7.1.21
   ATP + Deoxyuridine → ADP + dUMP + proton  (cytosol)
   Genes: SAG0358_RS0111480 or QOR44_RS05390

21. Thymidylate Synthase (TMDS), EC 2.1.1.45
   dUMP + 5,10-Methylenetetrahydrofolate → 7,8-Dihydrofolate + dTMP  (cytosol)
   Genes: 1154949.3.1540_20.peg

22. DTMP Kinase (DTMPK), EC 2.7.4.12, 2.7.4.13, 2.7.4.9
   ATP + dTMP → ADP + dTDP  (cytosol)
   Genes: SAG0358_RS0102125 or WP_000715592.1

23. adenylate kinase (dTTP) (ADK10)
   AMP + dTTP ⇌ ADP + dTDP  (cytosol)
   Genes: 1154949.3.1940_17.peg

24. Nucleoside-Diphosphate Kinase (ATP:dTDP) (NDPK4), EC 2.7.4.6
   ATP + dTDP ⇌ ADP + dTTP  (cytosol)
   Genes: SAG0358_RS0105085 or WP_000438314.1

25. ATP:dUMP Phosphotransferase (URIDK3), EC 3.2.1.18
   ATP + dUMP ⇌ ADP + dUDP  (cytosol)
   Genes: gmk or SAG0358_RS0110655

26. adenylate kinase (dUTP) (ADK11)
   AMP + dUTP ⇌ ADP + dUDP  (cytosol)
   Genes: 1154949.3.1940_17.peg

27. Nucleoside-Diphosphate Kinase (ATP:dUDP) (NDPK6), EC 2.7.4.6
   ATP + dUDP ⇌ ADP + dUTP  (cytosol)
   Genes: SAG0358_RS0105085 or WP_000438314.1

28. Deoxyuridine Phosphorylase (DURIPP), EC 2.4.2.1, 2.4.2.2, 2.4.2.3, 2.4.2.4
   Deoxyuridine + hydrogenphosphate ⇌ 2-Deoxy-D-ribose 1-phosphate + uracil  (cytosol)
   Genes: (SAG0358_RS0108975 or SAG0358_RS0108985) or (WP_000173383.1 or deoD)

29. Nucleoside-Diphosphate Kinase (ATP:GDP) (NDPK1), EC 2.7.4.6
   ATP + GDP ⇌ ADP + GTP  (cytosol)
   Genes: SAG0358_RS0105085 or WP_000438314.1

30. Nucleoside-Diphosphate Kinase (ATP:DIDP) (NDPK10), EC 2.7.4.6
   ATP + dIDP ⇌ ADP + dITP(4-)  (cytosol)
   Genes: WP_000438314.1

31. Nucleoside-Diphosphate Kinase (ATP:UDP) (NDPK2), EC 2.7.4.6
   ATP + UDP ⇌ ADP + UTP  (cytosol)
   Genes: 1154949.3.990_16.peg

32. CTP Synthase (NH3) (CTPS1), EC 6.3.4.2
   ATP + Ammonium + UTP → ADP + CTP + 2 proton + hydrogenphosphate  (cytosol)
   Genes: SAG0358_RS0108600 or (WP_000514048.1 or SAG0358_RS0105630)

33. UTPcytidine 5-phosphotransferase (CYTDK4), EC 2.7.1.48
   Cytidine + UTP → CMP + proton + UDP  (cytosol)
   Genes: SAG0358_RS0105450 or udk

34. ribonucleoside-triphosphate reductase (UTP) (RNTR4), EC 1.17.4.2
   Reduced thioredoxin + UTP → dUTP + Water + Oxidized thioredoxin  (cytosol)
   Genes: SAG0358_RS0107190

35. Uridine triphosphate:AMP phosphotransferase (UTPATPT), EC 2.7.4.10
   AMP + UTP ⇌ ADP + UDP  (cytosol)
   Genes: 1154949.3.1940_17.peg

36. ATP:nucleoside-phosphate phosphotransferase (NPPH)
   ATP + Nucleoside phosphate ⇌ ADP + Nucleoside diphosphate  (cytosol)
   Genes: SAG0358_RS0110655 or gmk

37. 5-Nucleotidase (AMP) (NTD7), EC 3.1.3.5
   AMP + Water → Adenosine + hydrogenphosphate  (cytosol)
   Genes: SAG0358_RS0107915

38. Adenosine Kinase (ADNK1), EC 2.7.1.20, 2.7.1.74
   Adenosine + ATP → ADP + AMP + proton  (cytosol)
   Genes: coaE or SAG0358_RS0100335

39. Purine-Nucleoside Phosphorylase (Adenosine) (PUNP1), EC 2.4.2.1
   Adenosine + hydrogenphosphate ⇌ Adenine + alpha-D-Ribose 1-phosphate  (cytosol)
   Genes: (SAG0358_RS0108975 or SAG0358_RS0108985) or (WP_000173383.1 or deoD)

40. Purine-Nucleoside Phosphorylase (Xanthosine) (PUNP7), EC 2.4.2.-, 2.4.2.1
   hydrogenphosphate + xanthosine ⇌ alpha-D-Ribose 1-phosphate + Xanthine  (cytosol)
   Genes: (SAG0358_RS0108975 or SAG0358_RS0108985) or (WP_000173383.1 or deoD)

41. Ribonucleoside-Diphosphate Reductase (ADP) (RNDR1), EC 1.17.4.1
   ADP + Reduced thioredoxin → dADP + Water + Oxidized thioredoxin  (cytosol)
   Genes: (SAG0358_RS0105490 or SAG0358_RS0106665) and (SAG0358_RS0106660 or SAG0358_RS0103885) and (SAG0358_RS0106655 or SAG0358_RS0105485)

42. adenylate kinase (dATP) (ADK7)
   AMP + dATP ⇌ ADP + dADP  (cytosol)
   Genes: 1154949.3.1940_17.peg

43. guanylate kinase (GMPdATP) (GK2), EC 2.7.4.8
   dATP + GMP ⇌ dADP + GDP  (cytosol)
   Genes: SAG0358_RS0110655 or gmk

44. Nucleoside-Diphosphate Kinase (ATP:dADP) (NDPK8), EC 2.7.4.6
   ATP + dADP ⇌ ADP + dATP  (cytosol)
   Genes: SAG0358_RS0105085 or WP_000438314.1

45. ATP:AMP Phosphotransferase Ec:2.7.4.11 (r0345)
   ATP + dAMP(2-) ⇌ ADP + dADP  (cytosol)
   Genes: SAG0358_RS0109865 or WP_001050421.1

46. Ribonucleoside-Diphosphate Reductase (GDP) (RNDR2), EC 1.17.4.1
   GDP + Reduced thioredoxin → dGDP + Water + Oxidized thioredoxin  (cytosol)
   Genes: (SAG0358_RS0106665 or SAG0358_RS0105490) and (SAG0358_RS0105485 or SAG0358_RS0106655) and (SAG0358_RS0106660 or SAG0358_RS0103885)

47. adenylate kinase (dGTP) (ADK9)
   AMP + dGTP ⇌ ADP + dGDP  (cytosol)
   Genes: 1154949.3.1940_17.peg

48. Deoxyguanylate Kinase (dGMP:ATP) (DGK1), EC 2.7.4.12, 2.7.4.13, 2.7.4.8
   ATP + dGMP ⇌ ADP + dGDP  (cytosol)
   Genes: (gmk or SAG0358_RS0110655) or (SAG0358_RS0110655 or gmk)

49. Nucleoside-Diphosphate Kinase (ATP:dGDP) (NDPK5), EC 2.7.4.6
   ATP + dGDP ⇌ ADP + dGTP  (cytosol)
   Genes: SAG0358_RS0105085 or WP_000438314.1

50. Nucleoside triphosphate tripolyhydrolase (NTPTP1), EC 3.1.5.1
   dGTP + Water → Deoxyguanosine + triphosphate(5-)  (cytosol)
   Genes: SAG0358_RS0106120

51. ATP:Deoxyguanosine 5-Phosphotransferase (r0456), EC 2.7.1.113
   ATP + Deoxyguanosine → ADP + dGMP + proton  (cytosol)
   Genes: (SAG0358_RS0104400 and (SAG0358_RS0104400 or WP_000909523.1)) or SAG0358_RS0104400

52. 5-Nucleotidase (dGMP) (NTD8), EC 3.1.3.5, 3.1.3.89
   dGMP + Water → Deoxyguanosine + hydrogenphosphate  (cytosol)
   Genes: SAG0358_RS0107915

53. adenylate kinase (Inorganic triphosphate) (ADK2), EC 2.7.4.3
   AMP + triphosphate(5-) ⇌ ADP + Diphosphate  (cytosol)
   Genes: WP_001050421.1 or SAG0358_RS0109865

54. Ribonucleoside-Diphosphate Reductase (UDP) (RNDR4), EC 1.17.4.1
   Reduced thioredoxin + UDP → dUDP + Water + Oxidized thioredoxin  (cytosol)
   Genes: (SAG0358_RS0105485 or SAG0358_RS0106655) and (SAG0358_RS0103885 or SAG0358_RS0106660) and (SAG0358_RS0105490 or SAG0358_RS0106665)

55. ribonucleoside-triphosphate reductase (ATP) (RNTR1), EC 1.17.4.2
   ATP + Reduced thioredoxin → dATP + Water + Oxidized thioredoxin  (cytosol)
   Genes: SAG0358_RS0107190

56. ribonucleoside-triphosphate reductase (GTP) (RNTR2), EC 1.17.4.2
   GTP + Reduced thioredoxin → dGTP + Water + Oxidized thioredoxin  (cytosol)
   Genes: SAG0358_RS0107190

57. Thymidine Kinase (ATP:Thymidine) (TMDK1), EC 2.7.1.145, 2.7.1.21
   ATP + Thymidine → ADP + dTMP + proton  (cytosol)
   Genes: QOR44_RS05390 or SAG0358_RS0111480

58. UMP Kinase (UMPK), EC 2.7.4.14, 2.7.4.22, 2.7.4.4
   ATP + UMP ⇌ ADP + UDP  (cytosol)
   Genes: (WP_001050421.1 or SAG0358_RS0109865) or (SAG0358_RS0110655 or gmk)

59. Adenylosuccinate Synthase (ADSS), EC 6.3.4.4
   L-aspartate + GTP + IMP → N6-(1,2-Dicarboxyethyl)-AMP + GDP + 2 proton + hydrogenphosphate  (cytosol)
   Genes: 1154949.3.863.peg

60. ITPcytidine 5-phosphotransferase (CYTDK3), EC 2.7.4.14
   Cytidine + ITP(3-) → CMP + proton + IDP(3-)  (cytosol)
   Genes: cmk or SAG0358_RS0108185

61. Nucleoside-Diphosphate Kinase (ATP:IDP) (NDPK9), EC 2.7.4.6
   ATP + IDP(3-) ⇌ ADP + ITP(3-)  (cytosol)
   Genes: SAG0358_RS0105085 or WP_000438314.1

62. Deoxyadenosine Deaminase (DADA), EC 3.5.4.4
   2-deoxyadenosine + Water + proton → Deoxyinosine + Ammonium  (cytosol)
   Genes: SAG0358_RS0105995 or WP_000189639.1

63. Deoxyadenosine Kinase (DADNK), EC 2.7.1.145, 2.7.1.74, 2.7.1.76
   ATP + 2-deoxyadenosine → ADP + dAMP(2-) + proton  (cytosol)
   Genes: SAG0358_RS0104400 and (SAG0358_RS0104400 or WP_000909523.1)

64. 5-Nucleotidase (dAMP) (NTD6), EC 3.1.3.5, 3.1.3.89
   dAMP(2-) + Water → 2-deoxyadenosine + hydrogenphosphate  (cytosol)
   Genes: SAG0358_RS0107915

65. Guanylate Kinase (GMP:ATP) (GK1), EC 2.7.4.8
   ATP + GMP ⇌ ADP + GDP  (cytosol)
   Genes: (gmk or SAG0358_RS0110655) or (SAG0358_RS0110655 or gmk)

66. GMP Reductase (GMPR), EC 1.7.1.7
   GMP + 2 proton + Nicotinamide adenine dinucleotide phosphate - reduced → IMP + Nicotinamide adenine dinucleotide phosphate + Ammonium  (cytosol)
   Genes: 1154949.3.2256.peg

67. IMP Dehydrogenase (IMPD), EC 1.1.1.205
   Water + IMP + Nicotinamide adenine dinucleotide → proton + Nicotinamide adenine dinucleotide - reduced + Xanthosine 5-phosphate  (cytosol)
   Genes: 1154949.3.703_19.peg or 1154949.3.934_19.peg

68. GMP Synthase (GMPS2), EC 6.3.5.2
   ATP + L-glutamine + Water + Xanthosine 5-phosphate → AMP + L-glutamate + GMP + 2 proton + Diphosphate  (cytosol)
   Genes: 1154949.3.353_17.peg

69. 5-Nucleotidase (GMP) (NTD9), EC 3.1.3.5
   GMP + Water → Guanosine + hydrogenphosphate  (cytosol)
   Genes: SAG0358_RS0107915

70. 5-Nucleotidase (XMP) (NTD10), EC 3.1.3.5
   Water + Xanthosine 5-phosphate → hydrogenphosphate + xanthosine  (cytosol)
   Genes: SAG0358_RS0107915

Genes: SAG0358_RS0103890, WP_000033928.1, 1154949.3.1940_17.peg, WP_001050421.1, SAG0358_RS0109865, SAG0358_RS0111565, WP_000149079.1, coaE, SAG0358_RS0100335, SAG0358_RS0100155, QOR44_RS07540, 1154949.3.863.peg, SAG0358_RS0108600, WP_000514048.1, SAG0358_RS0105630, SAG0358_RS0105450, udk, cmk, SAG0358_RS0108185, SAG0358_RS0105995, WP_000189639.1, SAG0358_RS0104400, WP_000909523.1, gmk, SAG0358_RS0110655, SAG0358_RS0102125, WP_000715592.1, SAG0358_RS0111480, QOR44_RS05390, SAG0358_RS0108975, SAG0358_RS0108985, WP_000173383.1, deoD, 1154949.3.2256.peg, 1154949.3.353_17.peg, 1154949.3.703_19.peg, 1154949.3.934_19.peg, SAG0358_RS0105085, WP_000438314.1, 1154949.3.990_16.peg, SAG0358_RS0107915, SAG0358_RS0106120, SAG0358_RS0105490, SAG0358_RS0106665, SAG0358_RS0106660, SAG0358_RS0103885, SAG0358_RS0106655, SAG0358_RS0105485, SAG0358_RS0107190, 1154949.3.1540_20.peg